# Cardiolipin Biosynthesis CL(16:1(9Z)/14:0/20:4(5Z,8Z,11Z,14Z)/20:4(5Z,8Z,11Z,14Z)) (SMP0283797)

Organism: Mus musculus
Category: Metabolite Pathway / Metabolic

## Description
Cardiolipin (CL) is an important component of the inner mitochondrial membrane where it constitutes about 20% of the total lipid composition. It is essential for the optimal function of numerous enzymes that are involved in mitochondrial energy metabolism (Wikipedia). Cardiolipin biosynthesis occurs mainly in the mitochondria, but there also exists an alternative synthesis route for CDP-diacylglycerol that takes place in the endoplasmic reticulum. This second route may supplement this pathway. All membrane-localized enzymes are coloured dark green in the image. First, dihydroxyacetone phosphate (or glycerone phosphate) from glycolysis is used by the cytosolic enzyme glycerol-3-phosphate dehydrogenase [NAD(+)] to synthesize sn-glycerol 3-phosphate. Second, the mitochondrial outer membrane enzyme glycerol-3-phosphate acyltransferase esterifies an acyl-group to the sn-1 position of sn-glycerol 3-phosphate to form 1-acyl-sn-glycerol 3-phosphate (lysophosphatidic acid or LPA). Third, the enzyme 1-acyl-sn-glycerol-3-phosphate acyltransferase converts LPA into phosphatidic acid (PA or 1,2-diacyl-sn-glycerol 3-phosphate) by esterifying an acyl-group to the sn-2 position of the glycerol backbone. PA is then transferred to the inner mitochondrial membrane to continue cardiolipin synthesis. Fourth, magnesium-dependent phosphatidate cytidylyltransferase catalyzes the conversion of PA into CDP-diacylglycerol. Fifth, CDP-diacylglycerol--glycerol-3-phosphate 3-phosphatidyltransferase synthesizes phosphatidylglycerophosphate (PGP). Sixth, phosphatidylglycerophosphatase and protein-tyrosine phosphatase dephosphorylates PGP to form phosphatidylglycerol (PG). Last, cardiolipin synthase catalyzes the synthesis of cardiolipin by transferring a phosphatidyl group from a second CDP-diacylglycerol to PG. It requires a divalent metal cation cofactor.

## Reactions among these elements
1. Dihydroxyacetone phosphate + NADH => Glycerol 3-phosphate + NAD; enzyme: Glycerol-3-phosphate dehydrogenase [NAD(+)], cytoplasmic (Gpd1)

## Proteins
Glycerol-3-phosphate dehydrogenase [NAD(+)], cytoplasmic (Gpd1, P13707); Glycerol-3-phosphate dehydrogenase [NAD(+)], cytoplasmic (Gpd1, Q5DTS5); 1-Acyl-sn-glycerol-3-phosphate acyltransferase epsilon (Agpat5, Q9D1E8); 1-acyl-sn-glycerol-3-phosphate acyltransferase epsilon (Agpat5, Q8CGN6); Phosphatidate cytidylyltransferase 2 (Cds2, Q99L43); Phosphatidate cytidylyltransferase 2 (Cds2, Q6NSU1); CDP-diacylglycerol--glycerol-3-phosphate 3-phosphatidyltransferase, mitochondrial (Pgs1, Q8BHF7); CDP-diacylglycerol--glycerol-3-phosphate 3-phosphatidyltransferase, mitochondrial (Pgs1, Q8R4R7); Phosphatidylglycerophosphatase and protein-tyrosine phosphatase 1 (Ptpmt1, Q66GT5); Phosphatidylglycerophosphatase and protein-tyrosine phosphatase 1 (Ptpmt1, Q9D622); Glycerol-3-phosphate acyltransferase; Cardiolipin synthase

## Genes in the diagram
Gpam, Crls1

## Metabolites
CDP-DG(16:1(9Z)/14:0); CDP-DG(20:4(5Z,8Z,11Z,14Z)/20:4(5Z,8Z,11Z,14Z)); Coenzyme A; Cytidine monophosphate; Cytidine triphosphate; Dihydroxyacetone phosphate; Glycerol 3-phosphate; Hydrogen Ion; LysoPA(16:1(9Z)/0:0); NAD; NADH; PA(16:1(9Z)/14:0); PG(16:0/16:0); PGP(16:1(9Z)/14:0); Phosphate; Pyrophosphate; Tetradecanoyl-CoA ; Water

## References
PMID 3027100, PMID 3755721, PMID 3015943, PMID 1721057, PMID 16682971, PMID 16141072